LF82 (PaulineGHG/aucomana): genome-scale metabolic model of an organism or community that the file does not name
File LF82.sbml in the GitHub repository PaulineGHG/aucomana.

The model has 2251 reactions, 2541 metabolites and 1697 genes. Metabolites by compartment: cytosol 2436, extracellular 105.

Subsystems (reactions, genes):
- Reactions with no subsystem: 833, 845
- oleate beta-oxidation: 34, 15
- palmitate biosynthesis II (type II fatty acid synthase): 29, 9
- tRNA charging: 21, 27
- streptorubin B biosynthesis: 19, 7
- mycolate biosynthesis: 18, 9
- purine nucleobases degradation II (anaerobic): 16, 30
- mixed acid fermentation: 16, 53
- heterolactic fermentation: 15, 44
- oleate biosynthesis IV (anaerobic): 14, 6
- gluconeogenesis I: 13, 28
- superpathway of pyrimidine deoxyribonucleotides de novo biosynthesis (E. coli): 13, 15
- Bifidobacterium shunt: 12, 32
- peptidoglycan recycling I: 12, 16
- glycolysis I (from glucose 6-phosphate): 12, 25
- tetradecanoate biosynthesis (mitochondria): 12, 3
- Calvin-Benson-Bassham cycle: 11, 22
- formaldehyde assimilation III (dihydroxyacetone cycle): 11, 26
- glycolysis III (from glucose): 11, 26
- glycolysis II (from fructose 6-phosphate): 11, 24
- methylaspartate cycle: 11, 30
- 8-amino-7-oxononanoate biosynthesis I: 11, 10
- TCA cycle I (prokaryotic): 10, 33
- gluconeogenesis II (Methanobacterium thermoautotrophicum): 10, 21
- tRNA processing: 10, 7
- reductive TCA cycle I: 10, 23
- L-histidine biosynthesis: 10, 8
- folate transformations I: 9, 11
- Rubisco shunt: 9, 20
- methylerythritol phosphate pathway II: 9, 9
- methylerythritol phosphate pathway I: 9, 9
- TCA cycle III (animals): 9, 32
- gluconeogenesis III: 9, 25
- folate transformations II: 9, 13
- TCA cycle IV (2-oxoglutarate decarboxylase): 9, 25
- L-lysine biosynthesis I: 9, 16
- pyrimidine deoxyribonucleotides de novo biosynthesis I: 9, 14
- lipid IVA biosynthesis (P. gingivalis): 9, 6
- formaldehyde assimilation II (assimilatory RuMP Cycle): 8, 20
- TCA cycle II (plants and fungi): 8, 32
- glycolysis IV (plant cytosol): 8, 19
- formaldehyde assimilation I (serine pathway): 8, 17
- octanoyl-[acyl-carrier protein] biosynthesis (mitochondria, yeast): 8, 6
- N10-formyl-tetrahydrofolate biosynthesis: 8, 12
- (S)-lactate fermentation to propanoate, acetate and hydrogen: 8, 30
- 3-hydroxypropanoate/4-hydroxybutanate cycle: 8, 16
- L-arginine biosynthesis II (acetyl cycle): 8, 13
- L-arginine biosynthesis III (via N-acetyl-L-citrulline): 8, 11
- TCA cycle VI (Helicobacter): 8, 16
- TCA cycle V (2-oxoglutarate synthase): 8, 27
- partial TCA cycle (obligate autotrophs): 8, 20
- reductive TCA cycle II: 8, 21
- glycogen degradation I: 8, 14
- pyrimidine deoxyribonucleotides de novo biosynthesis III: 8, 12
- UDP-N-acetylmuramoyl-pentapeptide biosynthesis I (meso-diaminopimelate containing): 8, 9
- enterobactin biosynthesis: 8, 8
- flavin biosynthesis I (bacteria and plants): 8, 6
- palmitoleate biosynthesis I (from (5Z)-dodec-5-enoate): 8, 6
- ubiquinol-8 biosynthesis (prokaryotic): 7, 8
- ethylene biosynthesis V (engineered): 7, 13
- superpathway of glucose and xylose degradation: 7, 16
- Entner-Doudoroff pathway I: 7, 14
- glycolysis V (Pyrococcus): 7, 16
- UDP-N-acetylmuramoyl-pentapeptide biosynthesis II (lysine-containing): 7, 8
- superpathway of fermentation (Chlamydomonas reinhardtii): 7, 35
- L-isoleucine biosynthesis I (from threonine): 7, 14
- TCA cycle VII (acetate-producers): 7, 19
- fatty acid beta-oxidation I: 7, 11
- (aminomethyl)phosphonate degradation: 7, 12
- C4 photosynthetic carbon assimilation cycle, PEPCK type: 7, 10
- UMP biosynthesis II: 7, 22
- pyrimidine deoxyribonucleotides de novo biosynthesis II: 7, 10
- flavin biosynthesis III (fungi): 7, 6
- pyridoxal 5'-phosphate biosynthesis I: 7, 9
- L-citrulline biosynthesis: 7, 21
- adenosine nucleotides degradation I: 7, 19
- L-ascorbate degradation II (bacterial, aerobic): 7, 9
- pyridine nucleotide cycling (plants): 7, 14
- colanic acid (Escherichia coli K12) biosynthesis: 7, 8
- tRNA-uridine 2-thiolation and selenation (bacteria): 7, 9
- lipid A-core biosynthesis (E. coli K-12): 7, 7
- anaerobic energy metabolism (invertebrates, mitochondrial): 6, 15
- C4 photosynthetic carbon assimilation cycle, NAD-ME type: 6, 13
- L-leucine biosynthesis: 6, 6
- 2-carboxy-1,4-naphthoquinol biosynthesis: 6, 6
- TCA cycle VIII (Chlamydia): 6, 31
- Entner-Doudoroff pathway III (semi-phosphorylative): 6, 13
- glycerol degradation to butanol: 6, 12
- pyridoxal 5'-phosphate salvage II (plants): 6, 4
- (5Z)-dodecenoate biosynthesis I: 6, 7
- L-glutamate degradation V (via hydroxyglutarate): 6, 12
- pyruvate fermentation to hexanol (engineered): 6, 8
- glyoxylate cycle: 6, 13
- purine ribonucleosides degradation: 6, 5
- inosine-5'-phosphate biosynthesis I: 6, 5
- L-tryptophan biosynthesis: 6, 7
- L-arginine biosynthesis IV (archaebacteria): 6, 11
- L-lysine biosynthesis II: 6, 11
- L-lysine biosynthesis VI: 6, 11
- pyrimidine deoxyribonucleotides de novo biosynthesis IV: 6, 13
- pyrimidine deoxyribonucleotides biosynthesis from CTP: 6, 13
- L-methionine biosynthesis II (plants): 6, 8
- UDP-N-acetylmuramoyl-pentapeptide biosynthesis III (meso-diaminopimelate containing): 6, 7
- thiazole component of thiamine diphosphate biosynthesis I: 6, 7
- stachyose degradation: 6, 8
- photorespiration: 6, 11
- ppGpp biosynthesis: 6, 4
- starch biosynthesis: 6, 7
- tetrapyrrole biosynthesis I (from glutamate): 6, 8
- NAD de novo biosynthesis I (from aspartate): 6, 5
- lipid IVA biosynthesis: 6, 6
- NAD salvage pathway I (PNC VI cycle): 6, 6
- Ac/N-end rule pathway: 6, 1
- Arg/N-end rule pathway (eukaryotic): 6, 2
- lipid IVA biosynthesis (P. putida): 6, 6
- galactitol degradation: 5, 69
- 1,3-propanediol biosynthesis (engineered): 5, 15
- purine nucleobases degradation I (anaerobic): 5, 18
- reductive acetyl coenzyme A pathway I (homoacetogenic bacteria): 5, 5
- pentose phosphate pathway (non-oxidative branch) II: 5, 12
- pentose phosphate pathway (non-oxidative branch): 5, 11
- 3-methylbutanol biosynthesis (engineered): 5, 5
- 2-methylcitrate cycle I: 5, 5
- L-isoleucine biosynthesis IV: 5, 10
- cob(II)yrinate a,c-diamide biosynthesis II (late cobalt incorporation): 5, 7
- UDP-N-acetyl-D-glucosamine biosynthesis I: 5, 4
- chorismate biosynthesis from 3-dehydroquinate: 5, 7
- Entner-Doudoroff pathway II (non-phosphorylative): 5, 9
- 1-butanol autotrophic biosynthesis (engineered): 5, 12
- fatty acid elongation -- saturated: 5, 8
- ADP-L-glycero-beta-D-manno-heptose biosynthesis: 5, 4
- (5Z)-dodecenoate biosynthesis II: 5, 7
- ethanolamine utilization: 5, 21
- gallate degradation III (anaerobic): 5, 11
- L-isoleucine biosynthesis III: 5, 10
- L-isoleucine biosynthesis II: 5, 9
- crotonate fermentation (to acetate and cyclohexane carboxylate): 5, 8
- glutaryl-CoA degradation: 5, 8
- L-ornithine biosynthesis I: 5, 6
- L-glutamine biosynthesis III: 5, 7
- adenosine nucleotides degradation II: 5, 13
- glyphosate degradation III: 5, 6
- inosine-5'-phosphate biosynthesis II: 5, 5
- inosine-5'-phosphate biosynthesis III: 5, 5
- 5-aminoimidazole ribonucleotide biosynthesis II: 5, 5
- 5-aminoimidazole ribonucleotide biosynthesis I: 5, 5
- superpathway of 5-aminoimidazole ribonucleotide biosynthesis: 5, 5
- D-galactose degradation I (Leloir pathway): 5, 9
- D-galacturonate degradation I: 5, 8
- PWY-8187: 5, 6
- L-arginine degradation II (AST pathway): 5, 5
- L-lysine biosynthesis III: 5, 10
- UMP biosynthesis III: 5, 9
- UMP biosynthesis I: 5, 9
- 3-hydroxypropanoate cycle: 5, 9
- type I lipoteichoic acid biosynthesis (S. aureus): 5, 12
- adenosylcobalamin salvage from cobalamin: 5, 2
- superpathway of adenosylcobalamin salvage from cobinamide I: 5, 5
- adenosylcobinamide-GDP salvage from cobinamide I: 5, 3
- CMP-3-deoxy-D-manno-octulosonate biosynthesis: 5, 7
- UTP and CTP dephosphorylation I: 5, 10
- L-methionine biosynthesis I: 5, 8
- flavin biosynthesis II (archaea): 5, 5
- sucrose biosynthesis I (from photosynthesis): 5, 13
- folate polyglutamylation: 5, 3
- incomplete reductive TCA cycle: 5, 17
- sucrose biosynthesis II: 5, 12
- glucose and glucose-1-phosphate degradation: 5, 11
- glycogen degradation II: 5, 11
- L-Ndelta-acetylornithine biosynthesis: 5, 4
- L-threonine degradation I: 5, 10
- L-ascorbate degradation I (bacterial, anaerobic): 5, 69
- pyridoxal 5'-phosphate salvage I: 5, 3
- 4-amino-2-methyl-5-diphosphomethylpyrimidine biosynthesis II: 5, 5
- 3,8-divinyl-chlorophyllide a biosynthesis III (aerobic, light independent): 5, 11
- 3,8-divinyl-chlorophyllide a biosynthesis I (aerobic, light-dependent): 5, 11
- L-rhamnose degradation I: 5, 4
- peptidoglycan biosynthesis II (staphylococci): 5, 10
- peptidoglycan biosynthesis IV (Enterococcus faecium): 5, 10
- stearate biosynthesis II (bacteria and plants): 5, 9
- polymyxin resistance: 5, 4
- peptidoglycan recycling II: 5, 9
- lipid IVA biosynthesis (2,3-diamino-2,3-dideoxy-D-glucopyranose-containing): 5, 5
- CDP-diacylglycerol biosynthesis III: 4, 6
- CDP-diacylglycerol biosynthesis II: 4, 6
- 4-deoxy-L-threo-hex-4-enopyranuronate degradation: 4, 7
- L-ascorbate biosynthesis VI (engineered pathway): 4, 6
- phosphopantothenate biosynthesis I: 4, 5
- 2-methylcitrate cycle II: 4, 4
- ubiquinol-8 biosynthesis (eukaryotic): 4, 4
- ubiquinol-9 biosynthesis (prokaryotic): 4, 4
- GDP-mannose biosynthesis: 4, 6
- photosynthetic 3-hydroxybutanoate biosynthesis (engineered): 4, 11
- D-galactosamine and N-acetyl-D-galactosamine degradation: 4, 9
- N-acetyl-D-galactosamine degradation: 4, 9
- 4-hydroxyphenylacetate degradation: 4, 4
- formaldehyde oxidation I: 4, 6
- acetylene degradation: 4, 19
- L-lysine fermentation to acetate and butanoate: 4, 11
- L-valine biosynthesis: 4, 9
- pyruvate fermentation to butanoate: 4, 8
- pyruvate fermentation to butanol I: 4, 8
- fatty acid beta-oxidation II (peroxisome): 4, 8
- fatty acid beta-oxidation VI (peroxisome): 4, 8
- purine deoxyribonucleosides degradation I: 4, 2
- adenine and adenosine salvage III: 4, 4
- autoinducer AI-2 biosynthesis I: 4, 2
- autoinducer AI-2 biosynthesis II (Vibrio): 4, 2
- S-adenosyl-L-methionine salvage I: 4, 5
- nucleoside and nucleotide degradation (archaea): 4, 4
- adenosine deoxyribonucleotides de novo biosynthesis II: 4, 7
- anaerobic energy metabolism (invertebrates, cytosol): 4, 14
- bacterial bioluminescence: 4, 7
- L-arginine biosynthesis I (via L-ornithine): 4, 8
- urea cycle: 4, 8
- biotin-carboxyl carrier protein assembly: 4, 5
- glyoxylate assimilation: 4, 8
- L-carnitine degradation I: 4, 4
- reactive oxygen species degradation: 4, 6
- CDP-diacylglycerol biosynthesis I: 4, 6
- superpathway of adenosylcobalamin salvage from cobinamide II: 4, 5
- adenosylcobinamideGDP salvage from cobinamide II: 4, 3
- pyrimidine deoxyribonucleosides salvage: 4, 5
- biotin biosynthesis from 8-amino-7-oxononanoate I: 4, 4
- CMP-8-amino-3,8-dideoxy-D-manno-octulosonate biosynthesis: 4, 5
- D-arabinose degradation I: 4, 5
- pyrimidine deoxyribonucleotide phosphorylation: 4, 6
- D-fructuronate degradation: 4, 7
- coenzyme A biosynthesis I (prokaryotic): 4, 3
- guanosine deoxyribonucleotides de novo biosynthesis II: 4, 7
- vanchrobactin biosynthesis: 4, 5
- siroheme biosynthesis: 4, 4
- dTDP-L-rhamnose biosynthesis: 4, 5
- dTDP-N-acetylthomosamine biosynthesis: 4, 4
- thiazole component of thiamine diphosphate biosynthesis II: 4, 6
- formaldehyde oxidation VII (THF pathway): 4, 2
- sucrose degradation IV (sucrose phosphorylase): 4, 7
- sucrose degradation II (sucrose synthase): 4, 8
- fucose degradation: 4, 5
- superpathway of glyoxylate cycle and fatty acid degradation: 4, 18
- pyruvate fermentation to propanoate I: 4, 13
- D-galactarate degradation I: 4, 10
- guanosine ribonucleotides de novo biosynthesis: 4, 7
- D-glucarate degradation I: 4, 10
- glycolate and glyoxylate degradation I: 4, 12
- NAD/NADP-NADH/NADPH cytosolic interconversion (yeast): 4, 4
- glycogen biosynthesis I (from ADP-D-Glucose): 4, 6
- UDP-N-acetyl-D-galactosamine biosynthesis II: 4, 10
- UDP-N-acetyl-D-glucosamine biosynthesis II: 4, 9
- L-ornithine biosynthesis II: 4, 4
- L-proline biosynthesis I: 4, 3
- glycine betaine degradation I: 4, 4
- guanosine nucleotides degradation II: 4, 15
- guanosine nucleotides degradation III: 4, 14
- 3,8-divinyl-chlorophyllide a biosynthesis II (anaerobic): 4, 8
- inosine 5'-phosphate degradation: 4, 18
- superpathway of (Kdo)2-lipid A biosynthesis: 4, 3
- C4 photosynthetic carbon assimilation cycle, NADP-ME type: 4, 5
- NAD salvage pathway V (PNC V cycle): 4, 5
- NAD salvage pathway II (PNC IV cycle): 4, 3
- thiamine salvage IV (yeast): 4, 5
- thiamine formation from pyrithiamine and oxythiamine (yeast): 4, 5
- glycogen biosynthesis III (from alpha-maltose 1-phosphate): 4, 5
- L-cysteine biosynthesis VII (from S-sulfo-L-cysteine): 4, 4
- heme b biosynthesis I (aerobic): 4, 9
- ethylene biosynthesis III (microbes): 4, 4
- allantoin degradation IV (anaerobic): 4, 9
- peptidoglycan biosynthesis V (beta-lactam resistance): 4, 6
- 8-oxo-(d)GTP detoxification I: 4, 1
- 8-oxo-(d)GTP detoxification II: 4, 1
- xyloglucan degradation II (exoglucanase): 4, 4
- molybdopterin biosynthesis: 4, 7
- fatty acid salvage: 4, 7
- lipoate biosynthesis and incorporation (yeast): 4, 2
- guadinomine B biosynthesis: 4, 8
- hypoglycin biosynthesis: 4, 6
- gondoate biosynthesis (anaerobic): 4, 7
- peptidoglycan maturation (meso-diaminopimelate containing): 4, 12
- lipoprotein posttranslational modification: 4, 4
- arsenate detoxification I: 4, 5
- ubiquinol-7 biosynthesis (prokaryotic): 4, 4
- ubiquinol-10 biosynthesis (prokaryotic): 4, 4
- 3,6-anhydro-alpha-L-galactopyranose degradation: 3, 6
- ketogluconate metabolism: 3, 5
- L-idonate degradation: 3, 6
- chitin degradation to ethanol: 3, 4
- glucose degradation (oxidative): 3, 3
- methanogenesis from acetate: 3, 8
- PWY1ZNC-1: 3, 4
- ascorbate recycling (cytosolic): 3, 1
- pentose phosphate pathway (partial): 3, 5
- dTDP-D-desosamine biosynthesis: 3, 3
- dTDP-N-acetylviosamine biosynthesis: 3, 3
- poly(glycerol phosphate) wall teichoic acid biosynthesis: 3, 3
- poly(3-O-beta-D-glucopyranosyl-N-acetylgalactosamine 1-phosphate) wall teichoic acid biosynthesis: 3, 3
- poly(ribitol phosphate) wall teichoic acid biosynthesis I (B. subtilis): 3, 3
- poly(ribitol phosphate) wall teichoic acid biosynthesis II (S. aureus): 3, 3
- citrate lyase activation: 3, 3
- L-selenocysteine biosynthesis I (bacteria): 3, 3
- 2-oxoglutarate decarboxylation to succinyl-CoA: 3, 8
- ketolysis: 3, 7
- L-valine degradation I: 3, 3
- chitin degradation I (archaea): 3, 4
- chitin degradation II (Vibrio): 3, 3
- chitin degradation III (Serratia): 3, 3
- drosopterin and aurodrosopterin biosynthesis: 3, 4
- pentose phosphate pathway (oxidative branch) I: 3, 4
- pyruvate fermentation to ethanol I: 3, 18
- 2'-deoxy-alpha-D-ribose 1-phosphate degradation: 3, 8
- pyruvate fermentation to ethanol III: 3, 14
- pyruvate fermentation to acetate IV: 3, 11
- pyruvate fermentation to acetate II: 3, 9
- pyruvate fermentation to acetone: 3, 6
- pyruvate fermentation to isobutanol (engineered): 3, 8
- pyruvate fermentation to (S)-acetoin: 3, 7
- pyruvate fermentation to butanol II (engineered): 3, 7
- N-acetylneuraminate and N-acetylmannosamine degradation I: 3, 3
- purine deoxyribonucleosides degradation II: 3, 2
- adenine salvage: 3, 4
- adenine and adenosine salvage V: 3, 3
- L-cysteine biosynthesis VI (reverse transsulfuration): 3, 3
- adenosine ribonucleotides de novo biosynthesis: 3, 3
- L-arabinose degradation I: 3, 5
- dipicolinate biosynthesis: 3, 8
- L-homoserine biosynthesis: 3, 6
- beta-D-glucuronide and D-glucuronate degradation: 3, 2
- L-isoleucine biosynthesis V: 3, 3
- L-isoleucine degradation I: 3, 5
- cardiolipin biosynthesis I: 3, 7
- L-tyrosine biosynthesis I: 3, 7
- L-phenylalanine biosynthesis I: 3, 8
- adenosylcobalamin biosynthesis from adenosylcobinamide-GDP I: 3, 4
- UTP and CTP de novo biosynthesis: 3, 4
- pyrimidine deoxyribonucleosides degradation: 3, 5
- pyrimidine ribonucleosides salvage I: 3, 3
- aerobic respiration II (cytochrome c) (yeast): 3, 27
- aerobic respiration I (cytochrome c): 3, 33
- PWY-5386-1: 3, 5
- D-galactonate degradation: 3, 5
- coenzyme A biosynthesis II (eukaryotic): 3, 3
- biotin biosynthesis from 8-amino-7-oxononanoate II: 3, 3
- 2,3-dihydroxybenzoate biosynthesis: 3, 7
- tetrahydrofolate biosynthesis: 3, 4
- dTMP de novo biosynthesis (mitochondrial): 3, 5
- factor 430 biosynthesis: 3, 4
- cob(II)yrinate a,c-diamide biosynthesis I (early cobalt insertion): 3, 4
- dTDP-L-daunosamine biosynthesis: 3, 3
- dTDP-4-O-demethyl-beta-L-noviose biosynthesis: 3, 3
- GDP-L-fucose biosynthesis I (from GDP-D-mannose): 3, 3
- formate assimilation into 5,10-methylenetetrahydrofolate: 3, 2
- bisabolene biosynthesis (engineered): 3, 2
- trans, trans-farnesyl diphosphate biosynthesis: 3, 2
- all-trans-farnesol biosynthesis: 3, 2
- sucrose degradation III (sucrose invertase): 3, 10
- mannitol cycle: 3, 4
- D-sorbitol degradation I: 3, 6
- enterobacterial common antigen biosynthesis: 3, 4
- GABA shunt: 3, 4
- 4-aminobutanoate degradation V: 3, 5
- D-galactose detoxification: 3, 4
- glycine biosynthesis II: 3, 8
- glycine cleavage: 3, 8
- GDP-L-colitose biosynthesis: 3, 1
- glucosylglycerol biosynthesis: 3, 5
- chitin derivatives degradation: 3, 5
- L-glutamate degradation XI (reductive Stickland reaction): 3, 5
- 6-hydroxymethyl-dihydropterin diphosphate biosynthesis I: 3, 5
- tetrahydromonapterin biosynthesis: 3, 4
- 6-hydroxymethyl-dihydropterin diphosphate biosynthesis III (Chlamydia): 3, 5
- toxoflavin biosynthesis: 3, 3
- heme b biosynthesis II (oxygen-independent): 3, 6
- sucrose degradation V (sucrose alpha-glucosidase): 3, 7
- superpathway of nicotine biosynthesis: 3, 3
- nicotine biosynthesis: 3, 3
- L-lyxose degradation: 3, 6
- L-lysine degradation X: 3, 6
- L-lysine degradation I: 3, 6
- propanoate fermentation to 2-methylbutanoate: 3, 5
- NAD(P)/NADPH interconversion: 3, 23
- NAD biosynthesis from 2-amino-3-carboxymuconate semialdehyde: 3, 3
- aerobic respiration III (alternative oxidase pathway): 3, 32
- CMP-N-acetylneuraminate biosynthesis I (eukaryotes): 3, 3
- nitrate reduction X (dissimilatory, periplasmic): 3, 21
- tetrapyrrole biosynthesis II (from glycine): 3, 3
- L-citrulline degradation: 3, 10
- L-arginine degradation VI (arginase 2 pathway): 3, 2
- L-proline biosynthesis III: 3, 2
- L-serine biosynthesis I: 3, 8
- phosphatidylcholine acyl editing: 3, 5
- heme b biosynthesis V (aerobic): 3, 7
- L-ascorbate degradation III: 3, 0
- seleno-amino acid biosynthesis (plants): 3, 5
- indole-3-acetate biosynthesis II: 3, 12
- L-proline degradation I: 3, 1
- [2Fe-2S] iron-sulfur cluster biosynthesis: 3, 4
- L-serine degradation: 3, 3
- L-cysteine degradation II: 3, 2
- L-tryptophan degradation II (via pyruvate): 3, 1
- D-serine degradation: 3, 1
- luteolin triglucuronide degradation: 3, 3
- biotin biosynthesis from 8-amino-7-oxononanoate III: 3, 3
- adeninyl adenosylcobamide biosynthesis from adenosylcobinamide-GDP: 3, 4
- benzimidazolyl adenosylcobamide biosynthesis from adenosylcobinamide-GDP: 3, 4
- 5-hydroxybenzimidazolyl adenosylcobamide biosynthesis from adenosylcobinamide-GDP: 3, 4
- 5-methoxybenzimidazolyl adenosylcobamide biosynthesis from adenosylcobinamide-GDP: 3, 4
- 5-methoxy-6-methylbenzimidazolyl adenosylcobamide biosynthesis from adenosylcobinamide-GDP: 3, 4
- 5-methylbenzimidazolyl adenosylcobamide biosynthesis from adenosylcobinamide-GDP: 3, 4
- 2-methyladeninyl adenosylcobamide biosynthesis from adenosylcobinamide-GDP: 3, 4
- urea degradation I: 3, 2
- pederin biosynthesis: 3, 2
- arsenic detoxification (yeast): 3, 3
- cytochrome c biogenesis (system I type): 3, 3
- dipyrromethane cofactor biosynthesis: 3, 1
- formaldehyde oxidation II (glutathione-dependent): 3, 3
- pyruvate fermentation to acetoin III: 3, 1
- phytate degradation I: 3, 3
- guanosine nucleotides degradation I: 3, 14
- uracil degradation III: 3, 2
- pyruvate decarboxylation to acetyl CoA: 3, 7
- queuosine biosynthesis: 3, 3
- muropeptide degradation: 3, 3
- methylphosphonate degradation I: 3, 8
- thiamine salvage II: 3, 4
- glycerol-3-phosphate shuttle: 2, 5
- quinate degradation I: 2, 2
- NADPH to cytochrome c oxidase via plastocyanin: 2, 3
- photosynthesis light reactions: 2, 2
- oxalate degradation VI: 2, 13
- oxalate degradation III: 2, 13
- hydrogen production VI: 2, 11
- reductive acetyl coenzyme A pathway II (autotrophic methanogens): 2, 3
- carbon tetrachloride degradation II: 2, 3
- L-valine degradation III (oxidative Stickland reaction): 2, 2
- uracil degradation I (reductive): 2, 2
- tetrahydropteridine recycling: 2, 3
- nitrate reduction IV (dissimilatory): 2, 19
- assimilatory sulfate reduction I: 2, 3
- ascorbate glutathione cycle: 2, 1
- phosphopantothenate biosynthesis III (archaebacteria): 2, 2
- ubiquinol-9 biosynthesis (eukaryotic): 2, 2
- peptidoglycan biosynthesis III (mycobacteria): 2, 6
- plastoquinol-9 biosynthesis II: 2, 2
- streptomycin biosynthesis: 2, 3
- glycerol degradation V: 2, 3
- L-selenocysteine biosynthesis II (archaea and eukaryotes): 2, 2
- quinate degradation II: 2, 2
- 3-dehydroquinate biosynthesis I: 2, 4
- ketogenesis: 2, 5
- acyl carrier protein metabolism: 2, 5
- threo-tetrahydrobiopterin biosynthesis: 2, 3
- erythro-tetrahydrobiopterin biosynthesis I: 2, 3
- 5-oxo-L-proline metabolism: 2, 1
- gamma-glutamyl cycle: 2, 2
- CMP-legionaminate biosynthesis I: 2, 2
- superpathway of glycolysis and the Entner-Doudoroff pathway: 2, 3
- PWY-8254: 2, 1
- molybdenum cofactor biosynthesis: 2, 2
- L-threonine degradation IV: 2, 4
- 2-deoxy-D-ribose degradation I: 2, 6
- ethanol degradation I: 2, 13
- pyruvate fermentation to acetate III: 2, 2
- ethanol degradation IV: 2, 3
- ethanol degradation II: 2, 12
- acetate and ATP formation from acetyl-CoA I: 2, 6
- acetoacetate degradation (to acetyl CoA): 2, 5
- pyruvate fermentation to (R)-acetoin I: 2, 6
- mevalonate pathway II (archaea): 2, 5
- methyl tert-butyl ether degradation: 2, 6
- mevalonate pathway IV (archaea): 2, 5
- isopropanol biosynthesis (engineered): 2, 5
- isoprene biosynthesis II (engineered): 2, 5
- mevalonate pathway III (archaea): 2, 5
- 2-deoxy-D-ribose degradation II: 2, 7
- mevalonate pathway I: 2, 5
- (R)- and (S)-3-hydroxybutanoate biosynthesis (engineered): 2, 6
- 2-methylpropene degradation: 2, 6
- acetyl-CoA fermentation to butanoate: 2, 7
- PWY66-429: 2, 5
- L-cysteine biosynthesis I: 2, 4
- fatty acid beta-oxidation (peroxisome, yeast): 2, 5
- 4-aminobenzoate biosynthesis: 2, 5
- adenine and adenosine salvage II: 2, 2
- adenine and adenosine salvage I: 2, 2
- sulfate activation for sulfonation: 2, 3
- adenosine deoxyribonucleotides de novo biosynthesis: 2, 6
- L-arginine degradation III (arginine decarboxylase/agmatinase pathway): 2, 4
- putrescine biosynthesis I: 2, 4
- L-threonine degradation II: 2, 2
- L-alanine degradation I: 2, 4
- pyruvate fermentation to ethanol II: 2, 12
- trehalose degradation VI (periplasmic): 2, 5
- allantoin degradation to ureidoglycolate II (ammonia producing): 2, 2
- allantoin degradation to ureidoglycolate I (urea producing): 2, 2
- D-allose degradation: 2, 3
- putrescine degradation IV: 2, 3
- putrescine degradation I: 2, 4
- ammonia oxidation III: 2, 1
- spermidine biosynthesis III: 2, 3
- L-ornithine degradation II (Stickland reaction): 2, 4
- nitric oxide biosynthesis II (mammals): 2, 3
- L-aspartate degradation II: 2, 9
- L-glutamate degradation II: 2, 5
- L-asparagine degradation III (mammalian): 2, 7
- superpathway of L-aspartate and L-asparagine biosynthesis: 2, 4
- spermidine biosynthesis II: 2, 6
- L-methionine biosynthesis IV: 2, 6
- norspermidine biosynthesis: 2, 6
- grixazone biosynthesis: 2, 6
- 3-dehydroquinate biosynthesis II (archaea): 2, 6
- platensimycin biosynthesis: 2, 6
- ectoine biosynthesis: 2, 6
- glycine betaine biosynthesis III (plants): 2, 2
- choline degradation IV: 2, 2
- choline degradation I: 2, 3
- glycine betaine biosynthesis I (Gram-negative bacteria): 2, 3
- maltose degradation: 2, 2
- trehalose degradation IV: 2, 7
- PWY-8184: 2, 2
- L-leucine degradation V (oxidative Stickland reaction): 2, 2
- L-leucine degradation I: 2, 2
- L-alanine biosynthesis I: 2, 2
- superoxide radicals degradation: 2, 5
- CMP phosphorylation: 2, 2
- citrate degradation: 2, 3
- cobalamin salvage (eukaryotic): 2, 2
- adenosylcobalamin biosynthesis from adenosylcobinamide-GDP II: 2, 2
- adenosylcobinamide-GDP biosynthesis from cobyrinate a,c-diamide: 2, 2
- starch degradation III: 2, 3
- homocysteine and cysteine interconversion: 2, 4
- pyrimidine ribonucleosides salvage III: 2, 4
- pyrimidine ribonucleosides salvage II: 2, 5
- pyrimidine ribonucleosides degradation: 2, 4
- Fe(II) oxidation: 2, 24
- methylglyoxal degradation VI: 2, 2
- purine deoxyribonucleosides salvage: 2, 1
- L-glucose degradation: 2, 5
- guanosine deoxyribonucleotides de novo biosynthesis I: 2, 6
- vibriobactin biosynthesis: 2, 5
- anguibactin biosynthesis: 2, 5
- acinetobactin biosynthesis: 2, 5
- bacillibactin biosynthesis: 2, 5
- sophorosyloxydocosanoate deacetylation: 2, 1
- formate to dimethyl sulfoxide electron transfer: 2, 12
- hydrogen to dimethyl sulfoxide electron transfer: 2, 18
- L-alanine degradation II (to D-lactate): 2, 3
- dTDP-alpha-D-mycaminose biosynthesis: 2, 2
- dTDP-L-mycarose biosynthesis: 2, 2
- dTDP-D-ravidosamine and dTDP-4-acetyl-D-ravidosamine biosynthesis: 2, 2
- dTDP-D-forosamine biosynthesis: 2, 2
- dTDP-6-deoxy-alpha-D-allose biosynthesis: 2, 2
- dTDP-3-acetamido-3,6-dideoxy-alpha-D-glucose biosynthesis: 2, 2
- dTDP-L-megosamine biosynthesis: 2, 2
- dTDP-beta-L-digitoxose biosynthesis: 2, 2
- dTDP-L-olivose biosynthesis: 2, 2
- dTDP-3-acetamido-alpha-D-fucose biosynthesis: 2, 2
- dTDP-beta-L-4-epi-vancosamine biosynthesis: 2, 2
- dTDP-D-beta-fucofuranose biosynthesis: 2, 2
- dTDP-D-olivose, dTDP-D-oliose and dTDP-D-mycarose biosynthesis: 2, 2
- pyrimidine deoxyribonucleotides dephosphorylation: 2, 2
- methyl ketone biosynthesis (engineered): 2, 3
- unsaturated, even numbered fatty acid beta-oxidation: 2, 3
- colibactin biosynthesis: 2, 5
- polyphosphate metabolism: 2, 6
- flavin biosynthesis IV (mammalian): 2, 1
- 5,6-dimethylbenzimidazole biosynthesis I (aerobic): 2, 7
- nitrate reduction III (dissimilatory): 2, 20
- formate to trimethylamine N-oxide electron transfer: 2, 8
- formate to nitrite electron transfer: 2, 9
- stellatic acid biosynthesis: 2, 1
- sucrose degradation I (sucrose phosphotransferase): 2, 34
- lactate biosynthesis (archaea): 2, 4
- nicotine degradation I (pyridine pathway): 2, 2
- 4-aminobutanoate degradation III: 2, 3
- 4-aminobutanoate degradation II: 2, 2
- pectin degradation II: 2, 2
- tetrahydrofolate salvage from 5,10-methenyltetrahydrofolate: 2, 3
- Escherichia coli serotype O:85/Salmonella enterica serotype O:17 O antigen biosynthesis: 2, 2
- Escherichia coli serotype O:1B/Salmonella enterica serotype O:42 O antigen biosynthesis: 2, 2
- Salmonella enterica serotype O:54 O antigen biosynthesis: 2, 2
- UDP-alpha-D-glucose biosynthesis I: 2, 4
- trehalose degradation II (cytosolic): 2, 8
- trehalose degradation V: 2, 8
- GDP-glucose biosynthesis: 2, 8
- trehalose degradation I (low osmolarity): 2, 7
- sorbitol biosynthesis II: 2, 3
- N-acetylglucosamine degradation I: 2, 4
- L-glutamate biosynthesis I: 2, 15
- glutathione-peroxide redox reactions: 2, 2
- glutathione biosynthesis: 2, 3
- glycerol degradation II: 2, 4
- glycerol degradation I: 2, 5
- ethylene glycol degradation: 2, 2
- glycolate and glyoxylate degradation II: 2, 5
- glycerophosphodiester degradation: 2, 6
- methylglyoxal degradation I: 2, 4
- mono-trans, poly-cis decaprenyl phosphate biosynthesis: 2, 2
- 6-hydroxymethyl-dihydropterin diphosphate biosynthesis IV (Plasmodium): 2, 3
- guanine and guanosine salvage II: 2, 4
- guanine and guanosine salvage: 2, 3
- tetrahydromethanopterin biosynthesis: 2, 3
- 6-hydroxymethyl-dihydropterin diphosphate biosynthesis II (Methanocaldococcus): 2, 3
- L-methionine biosynthesis III: 2, 3
- S-adenosyl-L-methionine cycle II: 2, 3
- L-threonine biosynthesis: 2, 3
- L-glutamate degradation VII (to butanoate): 2, 10
- D-glucosaminate degradation: 2, 65
- Entner-Doudoroff shunt: 2, 4
- 2-deoxy-D-glucose 6-phosphate degradation: 2, 1